One subsystem of AGORA2 Campylobacter coli H8, a genome-scale metabolic model of Campylobacter coli H8, version 2.01: 10 reactions and 6 genes.

1. 5aizc decarboxylase, EC 4.1.1.21
   5-amino-1-(5-phospho-D-ribosyl)imidazole-4-carboxylate + H+ → 5-amino-1-(5-phospho-D-ribosyl)imidazole + CO2  (cytosol)
   Genes: (unknown gene and CCO93_RS06600) or CCO93_RS06600

2. 5-Hydroxyisourate amidohydrolase
   5-Hydroxyisourate + H2O ⇌ 5-Hydroxy-2-oxo-4-ureido-2,5-dihydro-1H-imidazole-5-carboxylate + H+  (cytosol)
   Genes: WP_002843508.1 or CCO93_RS00885 or WP_002843695.1

3. Purine nucleoside:orthophosphate ribosyltransferase
   Nebularine + phosphate ⇌ Purine + alpha-D-Ribose 1-phosphate  (cytosol)
   Genes: WP_002842618.1

4. Purine-Nucleoside Phosphorylase (Guanosine), EC 2.4.2.1, 2.4.2.15
   Guanosine + phosphate ⇌ Guanine + alpha-D-Ribose 1-phosphate  (cytosol)
   Genes: WP_002842618.1

5. Purine-Nucleoside Phosphorylase (Deoxyguanosine), EC 2.4.2.1, 2.4.2.4
   Deoxyguanosine + phosphate ⇌ 2-Deoxy-D-ribose 1-phosphate + Guanine  (cytosol)
   Genes: WP_002842618.1

6. Purine-Nucleoside Phosphorylase (Deoxyadenosine), EC 2.4.2.1
   2-deoxyadenosine + phosphate ⇌ 2-Deoxy-D-ribose 1-phosphate + Adenine  (cytosol)
   Genes: WP_002842618.1

7. Purine-Nucleoside Phosphorylase (Deoxyinosine), EC 2.4.2.1, 2.4.2.4
   Deoxyinosine + phosphate ⇌ 2-Deoxy-D-ribose 1-phosphate + Hypoxanthine  (cytosol)
   Genes: WP_002842618.1

8. Purine-Nucleoside Phosphorylase (Inosine), EC 2.4.2.1, 2.4.2.15
   Inosine + phosphate ⇌ Hypoxanthine + alpha-D-Ribose 1-phosphate  (cytosol)
   Genes: WP_002842618.1

9. 5-Ureido-4-imidazole carboxylate hydrolase
   5-Ureido-4-imidazole carboxylate + H2O + 2 H+ ⇌ 4-Amino-5-imidazolecarboxylic acid + CO2 + Ammonium  (cytosol)
   Genes: CCO93_RS06415

10. Ureidoglycine aminohydrolase, EC 3.5.3.26
   H2O + Ureidoglycine ⇌ Ammonium + (-)-Ureidoglycolate  (cytosol)
   Genes: CCO93_RS06415

Genes: CCO93_RS06600, WP_002843508.1, CCO93_RS00885, WP_002843695.1, WP_002842618.1, CCO93_RS06415

Subsystem: Purine catabolism